# Cardiolipin Biosynthesis CL(13:0/a-17:0/20:0/23:0) (PW272977)

Organism: Mus musculus
Category: Metabolic
Propagated by homology from PW198486

## Summary
Cardiolipin (CL) is an important component of the inner mitochondrial membrane where it constitutes about 20% of the total lipid composition. It is essential for the optimal function of numerous enzymes that are involved in mitochondrial energy metabolism (Wikipedia). Cardiolipin biosynthesis occurs mainly in the mitochondria, but there also exists an alternative synthesis route for CDP-diacylglycerol that takes place in the endoplasmic reticulum. This second route may supplement this pathway. All membrane-localized enzymes are coloured dark green in the image. First, dihydroxyacetone phosphate (or glycerone phosphate) from glycolysis is used by the cytosolic enzyme glycerol-3-phosphate dehydrogenase [NAD(+)] to synthesize sn-glycerol 3-phosphate. Second, the mitochondrial outer membrane enzyme glycerol-3-phosphate acyltransferase esterifies an acyl-group to the sn-1 position of sn-glycerol 3-phosphate to form 1-acyl-sn-glycerol 3-phosphate (lysophosphatidic acid or LPA). Third, the enzyme 1-acyl-sn-glycerol-3-phosphate acyltransferase converts LPA into phosphatidic acid (PA or 1,2-diacyl-sn-glycerol 3-phosphate) by esterifying an acyl-group to the sn-2 position of the glycerol backbone. PA is then transferred to the inner mitochondrial membrane to continue cardiolipin synthesis. Fourth, magnesium-dependent phosphatidate cytidylyltransferase catalyzes the conversion of PA into CDP-diacylglycerol. Fifth, CDP-diacylglycerol--glycerol-3-phosphate 3-phosphatidyltransferase synthesizes phosphatidylglycerophosphate (PGP). Sixth, phosphatidylglycerophosphatase and protein-tyrosine phosphatase dephosphorylates PGP to form phosphatidylglycerol (PG). Last, cardiolipin synthase catalyzes the synthesis of cardiolipin by transferring a phosphatidyl group from a second CDP-diacylglycerol to PG. It requires a divalent metal cation cofactor.